One subsystem of filtered-Reactions.tbl (DriesClose/Validation-PaRMMoSaHN), a genome-scale metabolic model of an organism or community that the file does not name: 19 reactions and 1 gene.

reaction | equation | compartment | EC | gene rule | PMID
Succinyl-CoA:acetyl-CoA C-acyltransferase | CoA + 3-Oxoadipyl-CoA → Acetyl-CoA + Succinyl-CoA | cytosol | 2.3.1.9, 2.3.1.16 | OCPOBL_18985 | -
acetyl-CoA:propanoyl-CoA 2-C-acetyltransferase | Acetyl-CoA + Propionyl-CoA ⇌ CoA + 2-Methylacetoacetyl-CoA | cytosol | 2.3.1.9, 2.3.1.16 | OCPOBL_18985 | -
butanoyl-CoA:acetyl-CoA C-butanoyltransferase | Acetyl-CoA + Butyryl-CoA ⇌ CoA + 3-Oxohexanoyl-CoA | cytosol | 2.3.1.9, 2.3.1.16 | OCPOBL_18985 | -
Octanoyl-CoA:acetyl-CoA C-acyltransferase | Acetyl-CoA + Octanoyl-CoA ⇌ CoA + 3-Oxodecanoyl-CoA | cytosol | 2.3.1.9, 2.3.1.16 | OCPOBL_18985 | -
myristoyl-CoA:acetylCoA C-myristoyltransferase | Acetyl-CoA + Myristoyl-CoA ⇌ CoA + 3-Oxopalmitoyl-CoA | cytosol | 2.3.1.9, 2.3.1.16 | OCPOBL_18985 | -
Decanoyl-CoA:acetyl-CoA C-acyltransferase | Acetyl-CoA + Decanoyl-CoA ⇌ CoA + 3-Oxododecanoyl-CoA | cytosol | 2.3.1.9, 2.3.1.16 | OCPOBL_18985 | -
Hexanoyl-CoA:acetyl-CoA C-acyltransferase | Acetyl-CoA + Hexanoyl-CoA ⇌ CoA + 3-Oxooctanoyl-CoA | cytosol | 2.3.1.9, 2.3.1.16 | OCPOBL_18985 | -
rxn03796 | CoA + Benzoyl acetyl-CoA ⇌ H+ + Acetyl-CoA + Benzoyl-CoA | cytosol | 2.3.1.9, 2.3.1.16 | OCPOBL_18985 | -
Acyl-CoA:acetyl-CoA C-acyltransferase | Acetyl-CoA + Acyl-CoA ⇌ CoA + 3-Oxoacyl-CoA | cytosol | 2.3.1.9, 2.3.1.16 | OCPOBL_18985 | -
Lauroyl-CoA:acetyl-CoA C-acyltransferase | Acetyl-CoA + Lauroyl-CoA ⇌ CoA + 3-Oxotetradecanoyl-CoA | cytosol | 2.3.1.9, 2.3.1.16 | OCPOBL_18985 | -
rxn07681 | Acetyl-CoA + OPC6-CoA ⇌ CoA + 3-Oxo-OPC8-CoA | cytosol | 2.3.1.9, 2.3.1.16 | OCPOBL_18985 | -
rxn07685 | Acetyl-CoA + OPC4-CoA ⇌ CoA + 3-Oxo-OPC6-CoA | cytosol | 2.3.1.9, 2.3.1.16 | OCPOBL_18985 | -
rxn07689 | Acetyl-CoA + (+)-7-Isojasmonic acid CoA ⇌ CoA + 3-Oxo-OPC4-CoA | cytosol | 2.3.1.9, 2.3.1.16 | OCPOBL_18985 | -
rxn07727 | Acetyl-CoA + (4Z,7Z,10Z,13Z,16Z,19Z)-Docosahexaenoyl-CoA ⇌ CoA + (6Z,9Z,12Z,15Z,18Z,21Z)-3-Oxotetracosahexa-6,9,12,15,18,21-enoyl-CoA | cytosol | 2.3.1.9, 2.3.1.16 | OCPOBL_18985 | -
rxn07743 | Acetyl-CoA + (4Z,7Z,10Z,13Z,16Z)-Docosapentaenoyl-CoA ⇌ CoA + (6Z,9Z,12Z,15Z,18Z)-3-Oxotetracosapenta-6,9,12,15,18-enoyl-CoA | cytosol | 2.3.1.9, 2.3.1.16 | OCPOBL_18985 | -
7-methyl-3-oxo-6-octenoyl-CoA:acetyl-CoA C-acyltransferase | CoA + 7-Methyl-3-oxo-6-octenoyl-CoA ⇌ Acetyl-CoA + 5-Methylhex-4-enoyl-CoA | cytosol | 2.3.1.9, 2.3.1.16 | OCPOBL_18985 | -
3-methylcrotonyl-CoA:acetyl-CoA C-acyltransferase | CoA + 5-Methyl-3-oxo-4-hexenoyl-CoA ⇌ H+ + Acetyl-CoA + Dimethylacryloyl-CoA | cytosol | 2.3.1.9, 2.3.1.16 | OCPOBL_18985 | -
acetyl-CoA C-acyltransferase, putative / 3-ketoacyl-CoA thiolase, putative | CoA + 3alpha,7alpha-Dihydroxy-5beta-24-oxocholestanoyl-CoA → Propionyl-CoA + Chenodeoxyglycocholoyl-CoA | cytosol | 2.3.1.9, 2.3.1.16 | OCPOBL_18985 | -
3-ketoacyl-CoA thiolase | CoA + 3-Oxostearoyl-CoA → H+ + Acetyl-CoA + Palmitoyl-CoA | cytosol | 2.3.1.9, 2.3.1.16 | OCPOBL_18985 | -

Subsystem: 4-oxopentanoate degradation